One subsystem of Path2Models BMID000000142500, a genome-scale metabolic model of Streptococcus pyogenes A20: 2 reactions and 2 genes.
The model assigns no subsystems; reactions are grouped by the KEGG pathway of their KEGG reaction, so a group may be only a fragment of its pathway. Arrows are two-way because the pipeline did not curate directions.

reaction | equation | compartment | EC | gene rule | PMID
R07771 | AMP + a [lipoyl-carrier protein] N6-lipoyl-L-lysine ⇌ lipoyl-AMP(1-) + apoprotein | intracellular | 2.7.7.63 | A20_0799 or A20_0964c | -
ATP:lipoate adenylyltransferase | H(+) + lipoate + ATP ⇌ diphosphate(3-) + lipoyl-AMP(1-) | intracellular | 2.7.7.63 | A20_0799 or A20_0964c | -

Genes: A20_0799, A20_0964c

Subsystem: Lipoic acid metabolism